Tetrahydrobiopterin in Mus musculus
Subsystem of all_models_refined (auz107/DS_Lab), a genome-scale metabolic model of Mus musculus. It holds 9 reactions and 5 genes.

1. GTP cyclohydrolase I, EC 3.5.4.16
   GTP C10H12N5O14P3 + H2O => 2-Amino-4-hydroxy-6-(erythro-1,2,3-trihydroxypropyl)dihydropteridine triphosphate + Formate + H+  (cytosol)
   Genes: Gch1

2. 6-pyruvoyltetrahydropterin synthase, EC 4.2.3.12
   2-Amino-4-hydroxy-6-(erythro-1,2,3-trihydroxypropyl)dihydropteridine triphosphate => 6-Pyruvoyl-5,6,7,8-tetrahydropterin + Inorganic triphosphate  (cytosol)
   Genes: Pts

3. Sepiapterin reductase, EC 1.1.1.153
   6-Pyruvoyl-5,6,7,8-tetrahydropterin + 2 H+ + 2 NADPH => 2 NADP+ + Tetrahydrobiopterin  (cytosol)
   Genes: Spr

4. GTP cyclohydrolase I, nuclear, EC 3.5.4.16
   GTP C10H12N5O14P3 + H2O => 2-Amino-4-hydroxy-6-(erythro-1,2,3-trihydroxypropyl)dihydropteridine triphosphate + Formate + H+  (nucleus)
   Genes: Gch1

5. 6-pyruvoyltetrahydropterin synthase, nuclear, EC 4.2.3.12
   2-Amino-4-hydroxy-6-(erythro-1,2,3-trihydroxypropyl)dihydropteridine triphosphate => 6-Pyruvoyl-5,6,7,8-tetrahydropterin + Inorganic triphosphate  (nucleus)
   Genes: Pts

6. Sepiapterin reductase, nuclear, EC 1.1.1.153
   6-Pyruvoyl-5,6,7,8-tetrahydropterin + 2 H+ + 2 NADPH => 2 NADP+ + Tetrahydrobiopterin  (nucleus)
   Genes: Spr

7. Tetrahydrobiopterin-4a-carbinolamine dehydratase
   Tetrahydrobiopterin-4a-carbinolamine => 6,7-Dihydrobiopterin + H2O  (cytosol)
   Genes: (Pcbd1) or (Pcbd1)

8. 6,7-dihydropteridine reductase, EC 1.5.1.34
   6,7-Dihydrobiopterin + H+ + NADH => NAD+ + Tetrahydrobiopterin  (cytosol)
   Genes: Qdpr

9. 6,7-dihydropteridine reduction
   5-Methyltetrahydrofolate + 6,7-Dihydrobiopterin => H+ + 5,10-Methylenetetrahydrofolate + Tetrahydrobiopterin  (cytosol)

Genes: Qdpr, Gch1, Pts, Spr, Pcbd1